Cysteine Metabolism in Pseudomonas putida KT2440
Subsystem of m9-EX_fru_e:1.32Context_Model (extrevaro/e-merlin), a genome-scale metabolic model of Pseudomonas putida KT2440. It holds 8 reactions and 12 genes.
The model file names no subsystems; reactions are grouped by the subsystem or pathway that their identifiers have in BiGG, VMH, KEGG or MetaCyc, so a group may be only a fragment of its pathway.

1. Alanyl aminopeptidase (cys-gly) (AMPTASECG), EC 3.4.11.1, 3.4.11.2, 3.4.11.23
   Cys Gly C5H10N2O3S + H2O → L-Cysteine + Glycine  (cytosol)
   Genes: PP_0980 or PP_2017

2. L-cysteine sulfinic acid desulfurase (CYSSADS), EC 4.1.1.12, 4.4.1.1
   3-Sulfino-L-alanine + 2 H+ → L-Alanine + Sulfur dioxide  (cytosol)
   Genes: PP_1529

3. Serine O-acetyltransferase (SERAT_copy1), EC 2.3.1.30
   Acetyl-CoA + L-Serine ⇌ O-Acetyl-L-serine + Coenzyme A  (cytosol)
   Genes: PP_0228 or PP_0840

4. Cysteine synthase (CYSS), EC 2.5.1.47, 2.5.1.65
   O-Acetyl-L-serine + Hydrogen sulfide → Acetate + L-Cysteine + H+  (cytosol)
   Genes: PP_1654 or PP_4571

5. O-acetyl-L-serine sulfhydrylase (SLCYSS), EC 2.5.1.47
   O-Acetyl-L-serine + Thiosulfate → Acetate + S-Sulfo-L-cysteine  (cytosol)
   Genes: PP_1654

6. Sulfite reductase (NADPH2) (SULR), EC 1.8.1.2
   5 H+ + 3 Nicotinamide adenine dinucleotide phosphate - reduced + Sulfite → 3 H2O + Hydrogen sulfide + 3 Nicotinamide adenine dinucleotide phosphate  (cytosol)
   Genes: PP_0860 and PP_2371

7. Serine O-acetyltransferase (SERAT_copy2), EC 2.3.1.30
   Acetyl-CoA + L-Serine → O-Acetyl-L-serine + Coenzyme A  (cytosol)
   Genes: PP_0228 or PP_0840 or PP_1110 or PP_3136

8. 3',5'-bisphosphate nucleotidase (BPNT), EC 3.1.3.7, 3.1.3.97
   H2O + Adenosine 3',5'-bisphosphate → AMP C10H12N5O7P + Phosphate  (cytosol)
   Genes: PP_0261